Path2Models BMID000000140975: Lysine degradation
Organism: Thermosynechococcus elongatus (strain BP-1)
1 reaction and 1 gene.
The model assigns no subsystems; reactions are grouped by the KEGG pathway of their KEGG reaction, so a group may be only a fragment of its pathway. Arrows are two-way because the pipeline did not curate directions.

1. L-lysine carboxy-lyase (cadaverine-forming), EC 4.1.1.18
   H(+) + L-lysinium(1+) ⇌ CO(2) + cadaverine  (intracellular)
   Genes: tlr1866
   KEGG R00462